SRR9220080.asm1 (Gibbons-Lab/2021_microbiome_course_data): Secondary transporters
Organism: an organism or community that the file does not name
6 reactions and 3 genes.
The model file names no subsystems; reactions are grouped by the subsystem or pathway that their identifiers have in BiGG, VMH, KEGG or MetaCyc, so a group may be only a fragment of its pathway.

1. CELBt2
   Cellobiose [extracellular space] + H+ [extracellular space] => Cellobiose [cytosol] + H+ [cytosol]
   Genes: k141_20_8

2. 2-dehydro-3-deoxy-D-gluconate transport via proton symport, reversible
   2-Dehydro-3-deoxy-D-gluconate [extracellular space] + H+ [extracellular space] => 2-Dehydro-3-deoxy-D-gluconate [cytosol] + H+ [cytosol]

3. GALt2_3
   Beta D-Galactose [extracellular space] + H+ [extracellular space] => Beta D-Galactose [cytosol] + H+ [cytosol]
   Genes: k141_20_8

4. GLCAt2
   Alpha D-glucose [extracellular space] + H+ [extracellular space] => Alpha D-glucose [cytosol] + H+ [cytosol]
   Genes: k141_20_8

5. D sorbitol transport in via proton symport
   H+ [extracellular space] + D-Sorbitol [extracellular space] => H+ [cytosol] + D-Sorbitol [cytosol]
   Genes: k141_20_8 or k141_73_223

6. XANt3
   Uracil [extracellular space] + Xanthine [extracellular space] => Uracil [cytosol] + Xanthine [cytosol]
   Genes: k141_80_165

Genes: k141_20_8, k141_73_223, k141_80_165